Vitamin B2 metabolism in Bacillus cereus BAG3X2 2
Subsystem of AGORA2 Bacillus cereus BAG3X2 2, a genome-scale metabolic model of Bacillus cereus BAG3X2 2, version 2.01. It holds 13 reactions and 21 genes.

reaction | equation | compartment | EC | gene rule | PMID
DB4PS: 3,4-Dihydroxy-2-butanone-4-phosphate synthase | D-ribulose 5-phosphate(2-) → 3,4-dihydroxy-2-butanone 4-phosphate + Formate + proton | cytosol | 4.1.99.12 | 1053184.3.4014_6.peg | -
RBFSa: riboflavin synthase | 4-(1-D-Ribitylamino)-5-aminouracil + 3,4-dihydroxy-2-butanone 4-phosphate → 6,7-Dimethyl-8-(1-D-ribityl)lumazine + 2 Water + hydrogenphosphate | cytosol | 2.5.1.9 | 1053184.3.4015_8.peg | -
RBFSb: riboflavin synthase | 2 6,7-Dimethyl-8-(1-D-ribityl)lumazine → 4-(1-D-Ribitylamino)-5-aminouracil + Riboflavin | cytosol | 2.5.1.9 | 1053184.3.4013_10.peg | -
RBFK: Riboflavin Kinase | ATP + Riboflavin → ADP + FMN + proton | cytosol | 2.7.1.26 | 1053184.3.3705_17_19.peg | -
FMNAT: FMN Adenylyltransferase | ATP + FMN + proton → Flavin adenine dinucleotide oxidized + Diphosphate | cytosol | 2.7.7.2 | 1053184.3.3705_17_19.peg | -
DHPPDA2: diaminohydroxyphosphoribosylaminopryrimidine deaminase (25drapp) | 2,5-Diamino-6-(ribosylamino)-4-(3H)-pyrimidinone 5-phosphate + Water + proton → 5-Amino-6-(5-phosphoribosylamino)uracil + Ammonium | cytosol | 3.5.4.26 | 1053184.3."3197_2_5.peg or 1053184.3.4012_2_5".peg | -
APRAUR: 5-amino-6-(5-phosphoribosylamino)uracil reductase | 5-Amino-6-(5-phosphoribosylamino)uracil + proton + Nicotinamide adenine dinucleotide phosphate - reduced → 5-Amino-6-(5-phosphoribitylamino)uracil + Nicotinamide adenine dinucleotide phosphate | cytosol | 1.1.1.193 | 1053184.3."3197_2_5.peg or 1053184.3.4012_2_5".peg | -
PMDPHT: pyrimidine phosphatase | 5-Amino-6-(5-phosphoribitylamino)uracil + Water → 4-(1-D-Ribitylamino)-5-aminouracil + hydrogenphosphate | cytosol | 3.1.3.- | 1053184.3.1057.peg | -
FERO: Ferroxidase | 4 Fe2+ + 4 proton + O2 → 4 Fe3+ + 2 Water | cytosol | 1.16.3.1 | IE5_RS24845 or IE5_RS09420 | -
GTPCII: GTP cyclohydrolase II | GTP + 3 Water → 2,5-Diamino-6-hydroxy-4-(5-phosphoribosylamino)-pyrimidine + Formate + 2 proton + Diphosphate | cytosol | 3.5.4.25 | 1053184.3."3198.peg or 1053184.3.4014_6".peg | -
DHPPDA: diaminohydroxyphosphoribosylaminopyrimidine deaminase | 2,5-Diamino-6-hydroxy-4-(5-phosphoribosylamino)-pyrimidine + Water + proton → 5-Amino-6-(5-phosphoribosylamino)uracil + Ammonium | cytosol | 3.5.4.26 | (IE5_RS20150 or IE5_RS16135) and (IE5_RS20150 or IE5_RS16135) | -
GTPDPK: GTP diphosphokinase | ATP + GTP → AMP + Guanosine 3-diphosphate 5-triphosphate + proton | cytosol | 2.7.6.5 | IE5_RS21665 or (WP_001081482.1 or WP_000456230.1 or WP_001262811.1 or IE5_RS05790 or IE5_RS21360) | -
NTD5_a: 5-Nucleotidase (dTMP) | Water + NMN → hydrogenphosphate + N-Ribosylnicotinamide | cytosol | 3.1.3.35, 3.1.3.5, 3.1.3.89 | IE5_RS15105 or IE5_RS20105 | -

Genes: 1053184.3."3197_2_5.peg, 1053184.3.4012_2_5".peg, 1053184.3.4014_6.peg, IE5_RS20150, IE5_RS16135, IE5_RS24845, IE5_RS09420, 1053184.3.3705_17_19.peg, 1053184.3."3198.peg, 1053184.3.4014_6".peg, IE5_RS21665, WP_001081482.1, WP_000456230.1, WP_001262811.1, IE5_RS05790, IE5_RS21360, IE5_RS15105, IE5_RS20105, 1053184.3.1057.peg, 1053184.3.4015_8.peg, 1053184.3.4013_10.peg